EMBL GEMs Lactobacillus rapi DSM 19907 JCM 15042: Nucleotide Metabolism
Organism: Lactobacillus rapi DSM 19907 JCM 15042
4 reactions and 4 genes.
The model file names no subsystems; reactions are grouped by the subsystem or pathway that their identifiers have in BiGG, VMH, KEGG or MetaCyc, so a group may be only a fragment of its pathway.

1. Adenylate kinase (Inorganic triphosphate), EC 2.7.4.3
   AMP + Inorganic triphosphate <-> ADP + Diphosphate  (cytosol)
   Genes: WP_054747176.1

2. CMP deaminase, EC 3.5.4.12
   CMP + H+ + H2O -> Ammonium + UMP  (cytosol)
   Genes: WP_054748715.1

3. CTP synthase  NH3, EC 6.3.4.2
   ATP + Ammonium + UTP -> ADP + CTP + 2 H+ + Phosphate  (cytosol)
   Genes: WP_056981628.1

4. 5-Methylcytosine aminohydrolase, EC 3.5.4.1
   H+ + H2O + 5-Methylcytosine <-> Ammonium + Thymine  (cytosol)
   Genes: WP_056981161.1